cyclohexane-1-carboxyl-CoA biosynthesis in an organism or community that the file does not name
Subsystem of metaCycRxns (SysBioChalmers/RAVEN), a genome-scale metabolic model of an organism or community that the file does not name. It holds 9 reactions.

- Shikimate -> (3R,4R)-3,4-dihydroxy-3,4-dihydrobenzoate + H2O. RXN-20416, no gene assigned. PMID 10103039.
- ATP + CoA + (3R,4R)-3,4-dihydroxy-3,4-dihydrobenzoate -> AMP + (3R,4R)-3,4-dihydroxycyclohexa-1,5-diene-1-carbonyl-CoA + PPi. RXN-20417, no gene assigned.
- (3R,4R)-3,4-dihydroxycyclohexa-1,5-diene-1-carbonyl-CoA + NADPH + H+ -> (4R,5R)-4,5-dihydroxycyclohex-2-ene-1-carbonyl-CoA + NADP. RXN-20418, no gene assigned.
- (4R,5R)-4,5-dihydroxycyclohex-2-ene-1-carbonyl-CoA -> (5R)-5-hydroxycyclohexa-1,3-diene-1-carbonyl-CoA + H2O. RXN-20419, no gene assigned.
- (5R)-5-hydroxycyclohexa-1,3-diene-1-carbonyl-CoA + A(H2) -> an oxidized electron carrier + (5S)-5-hydroxycyclohex-1-ene-1-carbonyl-CoA. RXN-20420, no gene assigned.
- (5S)-5-hydroxycyclohex-1-ene-1-carbonyl-CoA + NADPH + H+ -> (3S)-3-hydroxycyclohexane-1-carbonyl-CoA + NADP. RXN-20421, no gene assigned.
- (3S)-3-hydroxycyclohexane-1-carbonyl-CoA -> cyclohex-2-ene-1-carbonyl-CoA + H2O. RXN-20422, no gene assigned.
- cyclohex-2-ene-1-carbonyl-CoA <-> Cyclohex-1-ene-1-carboxyl-CoA. RXN-20423, no gene assigned.
- Cyclohex-1-ene-1-carboxyl-CoA + NADPH + H+ -> Cyclohexane-1-carboxyl-CoA + NADP. RXN-20430, no gene assigned.